Tyrosine, Tryptophan, and Phenylalanine Metabolism in an organism or community that the file does not name
Subsystem of E. coli iJR904 (bioasp/meneco-pp), a genome-scale metabolic model of an organism or community that the file does not name. It holds 13 reactions.
The model file names no subsystems; reactions are grouped by the subsystem or pathway that their identifiers have in BiGG, VMH, KEGG or MetaCyc, so a group may be only a fragment of its pathway.

1. 3-dehydroquinate synthase, EC 4.2.3.4
   2-Dehydro-3-deoxy-D-arabino-heptonate 7-phosphate => Phosphate + 3-Dehydroquinate  (cytosol)

2. 3-dehydroquinate dehydratase, irreversible, EC 4.2.1.10
   3-Dehydroquinate => H2O + 3-Dehydroshikimate  (cytosol)

3. Phosphoribosylanthranilate isomerase (irreversible), EC 5.3.1.24
   N-(5-Phospho-D-ribosyl)anthranilate => 1-(2-Carboxyphenylamino)-1-deoxy-D-ribulose 5-phosphate  (cytosol)

4. Indole-3-glycerol-phosphate synthase, EC 4.1.1.48
   1-(2-Carboxyphenylamino)-1-deoxy-D-ribulose 5-phosphate + H+ => CO2 + C'-(3-Indolyl)-glycerol 3-phosphate + H2O  (cytosol)

5. Tryptophan synthase (indoleglycerol phosphate), EC 4.2.1.20
   C'-(3-Indolyl)-glycerol 3-phosphate + ser-L => trp-L + H2O + Glyceraldehyde 3-phosphate  (cytosol)

6. Tryptophanase (L-tryptophan), EC 4.1.99.1
   H2O + trp-L <=> Pyruvate + Indole + Ammonium  (cytosol)

7. Tryptophan synthase (indoleglycerol phosphate), EC 4.1.2.8, 4.2.1.20
   C'-(3-Indolyl)-glycerol 3-phosphate => Indole + Glyceraldehyde 3-phosphate  (cytosol)

8. Shikimate kinase, EC 2.7.1.71
   ATP C10H12N5O13P3 + Shikimate => ADP C10H12N5O10P2 + H+ + Shikimate 5-phosphate  (cytosol)

9. 3-phosphoshikimate 1-carboxyvinyltransferase, EC 2.5.1.19
   Phosphoenolpyruvate + Shikimate 5-phosphate <=> Phosphate + 5-O-(1-Carboxyvinyl)-3-phosphoshikimate  (cytosol)

10. Chorismate synthase, EC 4.2.3.5
   5-O-(1-Carboxyvinyl)-3-phosphoshikimate => Phosphate + Chorismate  (cytosol)

11. Anthranilate synthase, EC 4.1.3.27
   Chorismate + gln-L => Pyruvate + H+ + glu-L + Anthranilate  (cytosol)

12. Acetyl-CoA:anthranilate acetyltransferase
   Acetyl-CoA + Anthranilate => N-Acetylanthranilate + Coenzyme A  (cytosol)

13. Phospho-L-tyrosine phosphatase (periplasmic)
   H2O + Phosphotyrosine => tyr-L + Phosphate  (periplasm)